One subsystem of Path2Models BMID000000141652, a genome-scale metabolic model of Nitrobacter hamburgensis (strain X14 / DSM 10229): 12 reactions and 19 genes.
The model assigns no subsystems; reactions are grouped by the KEGG pathway of their KEGG reaction, so a group may be only a fragment of its pathway. Arrows are two-way because the pipeline did not curate directions.

1. O3-acetyl-L-serine:hydrogen-sulfide 2-amino-2-carboxyethyltransferase, EC 2.5.1.47, 2.5.1.49, 2.5.1.65, 4.2.99.8
   acetate + L-cysteine zwitterion <=> O-acetyl-L-serine zwitterion + hydrogen sulfide  (intracellular)
   Genes: Nham_1773 or Nham_2067 or MetaCyc_GHP7_1800_MONOMER or MetaCyc_GHP7_2098_MONOMER

2. acetyl-CoA:L-serine O-acetyltransferase, EC 2.3.1.30
   CoA + O-acetyl-L-serine zwitterion <=> acetyl-CoA(4-) + L-serine  (intracellular)
   Genes: Nham_2579 or MetaCyc_GHP7_2622_MONOMER

3. O4-succinyl-L-homoserine:hydrogen sulfide S-(3-amino-3-carboxypropyl)transferase, EC 2.5.1.-, 2.5.1.48, 4.2.99.9
   O-succinyl-L-homoserinate(1-) + hydrogen sulfide <=> homocysteine zwitterion + succinate(2-)  (intracellular)
   Genes: Nham_0219 or Nham_0684

4. hydrogen-sulfide:NADP+ oxidoreductase, EC 1.8.1.2, 1.8.2.2
   3 H2O + 3 NADP(+) + hydrogen sulfide <=> 3 H(+) + 3 NADPH + HSO(3)(-)  (intracellular)
   Genes: Nham_0682 or Nham_0683 or MetaCyc_GHP7_699_MONOMER or MetaCyc_GHP7_700_MONOMER

5. adenosine 3',5'-bisphosphate,sulfite:oxidized-thioredoxin oxidoreductase (3'-phosphoadenosine-5'-phosphosulfate -forming), EC 1.8.4.8
   H(+) + thioredoxin disulfide + adenosine 3',5'-bisphosphate + HSO(3)(-) <=> thioredoxin + 3'-phosphoadenosine-5'-phosphosulfate  (intracellular)
   Genes: Nham_3561 or MetaCyc_GHP7_699_MONOMER or MetaCyc_GHP7_700_MONOMER or MetaCyc_GHP7_3617_MONOMER

6. ATP:adenylylsulfate 3'-phosphotransferase, EC 2.7.1.25
   H(+) + 3'-phosphoadenosine-5'-phosphosulfate + ADP <=> adenosine 5'-phosphosulfate + ATP  (intracellular)
   Genes: Nham_3564 or Nham_3378 or MetaCyc_GHP7_3620_MONOMER

7. ATP:sulfate adenylyltransferase, EC 2.7.7.4
   H(+) + ATP + sulfate <=> diphosphate(3-) + adenosine 5'-phosphosulfate  (intracellular)
   Genes: Nham_3563 or Nham_3564 or MetaCyc_GHP7_3619_MONOMER

8. 3'-Phospho-5'-adenylyl sulfate 3'-phosphohydrolase, EC 3.1.3.7
   H2O + 3'-phosphoadenosine-5'-phosphosulfate <=> adenosine 5'-phosphosulfate + phosphate  (intracellular)
   Genes: Nham_3378 or Nham_3564

9. ADP:sulfate adenylyltransferase, EC 2.7.7.5
   H(+) + sulfate + ADP <=> adenosine 5'-phosphosulfate + phosphate  (intracellular)
   Genes: Nham_3563 or Nham_3564

10. Adenylylsulfate sulfohydrolase, EC 3.6.2.1
   H2O + adenosine 5'-phosphosulfate <=> 2 H(+) + AMP + sulfate  (intracellular)
   Genes: Nham_3563 or Nham_3564

11. Hydrogen-sulfide:ferredoxin oxidoreductase, EC 1.8.7.1
   8 H(+) + 3 reduced ferredoxin + HSO(3)(-) <=> 3 oxidized ferredoxin + 3 H2O + hydrogen sulfide  (intracellular)
   Genes: Nham_0682 or Nham_0683 or MetaCyc_GHP7_699_MONOMER or MetaCyc_GHP7_700_MONOMER

12. hydrogen-sulfide:acceptor oxidoreductase, EC 1.8.99.1
   3 H2O + hydrogen sulfide + an oxidized electron acceptor <=> 6 H(+) + AH2 + HSO(3)(-)  (intracellular)
   Genes: Nham_0682 or Nham_0683 or MetaCyc_GHP7_699_MONOMER or MetaCyc_GHP7_700_MONOMER

Subsystem: Sulfur metabolism